Inorganic Ion Transport and Metabolism in an organism or community that the file does not name
Subsystem of SRR9220178.asm1 (Gibbons-Lab/2021_microbiome_course_data), a genome-scale metabolic model of an organism or community that the file does not name. It holds 42 reactions and 55 genes.
The model file names no subsystems; reactions are grouped by the subsystem or pathway that their identifiers have in BiGG, VMH, KEGG or MetaCyc, so a group may be only a fragment of its pathway.

1. Chloride transport out via proton antiport (2:1) (periplasm) (CLt3_2pp)
   2 Chloride [cytosol] + H+ [periplasm] => 2 Chloride [periplasm] + H+ [cytosol]
   Genes: k141_22_27

2. Copper (Cu+2) ABC transporter (periplasm) (CU2abcpp), EC 3.6.3.4
   ATP [cytosol] + Copper [cytosol] + H2O [cytosol] => ADP [cytosol] + Copper [periplasm] + H+ [cytosol] + Phosphate [cytosol]
   Genes: k141_39_137 or k141_39_142

3. Iron transport from ferric-dicitrate via ABC system (periplasm) (FE3DCITabcpp)
   ATP [cytosol] + Fe(III)dicitrate [periplasm] + H2O [cytosol] => ADP [cytosol] + 2 Citrate [cytosol] + Iron (Fe3+) [cytosol] + H+ [cytosol] + Phosphate [cytosol]
   Genes: k141_38_163 or k141_60_20 or (k141_2_79 and k141_2_81) or (k141_38_54 and k141_38_55) or (k141_38_54 and k141_38_56)

4. Fe-enterobactin transport via ABC system (periplasm) (FEENTERabcpp), EC 3.6.3.34
   ATP [cytosol] + Fe-enterobactin [periplasm] + H2O [cytosol] => ADP [cytosol] + Fe-enterobactin [cytosol] + H+ [cytosol] + Phosphate [cytosol]
   Genes: (k141_2_79 and k141_2_80) or (k141_2_79 and k141_2_80 and k141_2_81)

5. Fe-enterobactin reduction (Fe(III)-unloading) (FEENTERR3)
   2 Fe-enterobactin + Reduced riboflavin => 2 Enterochelin + 2 Fe2+ + 2 H+ + Riboflavin C17H20N4O6  (cytosol)

6. Iron (Fe+2) transport out via proton antiport (periplasm) (FE2t3pp)
   Fe2+ [cytosol] + H+ [periplasm] => Fe2+ [periplasm] + H+ [cytosol]
   Genes: k141_25_126

7. Iron (II) transport via ABC system (periplasm) (FE2abcpp)
   ATP [cytosol] + Fe2+ [periplasm] + H2O [cytosol] => ADP [cytosol] + Fe2+ [cytosol] + H+ [cytosol] + Phosphate [cytosol]
   Genes: k141_22_118 or (k141_44_38 and k141_44_39 and k141_9_42)

8. Ferroxidase (FEROc), EC 1.16.3.1
   4 Fe2+ + 4 H+ + O2 => 4 Iron (Fe3+) + 2 H2O  (cytosol)
   Genes: k141_9_109

9. Iron (II) transport in via proton symport (periplasm) (FE2t2pp)
   Fe2+ [periplasm] + H+ [periplasm] => Fe2+ [cytosol] + H+ [cytosol]
   Genes: k141_39_193

10. Ferroxidase (FEROpp), EC 1.16.3.1
   4 Fe2+ + 4 H+ + O2 => 4 Iron (Fe3+) + 2 H2O  (periplasm)

11. Iron (III) transport via ABC system (periplasm to cytoplasm) (FE3abcpp), EC 3.6.3.30
   ATP [cytosol] + Iron (Fe3+) [periplasm] + H2O [cytosol] => ADP [cytosol] + Iron (Fe3+) [cytosol] + H+ [cytosol] + Phosphate [cytosol]
   Genes: k141_19_104

12. Enterochelin transport (secretion periplasm) (FEENTERtex)
   Enterochelin [periplasm] + H+ [periplasm] => Enterochelin [extracellular space] + H+ [cytosol]

13. Mercury (Hg+2) ABC transporter (periplasm) (HG2abcpp)
   ATP [cytosol] + H2O [cytosol] + Mercury charged 2 [cytosol] => ADP [cytosol] + H+ [cytosol] + Mercury charged 2 [periplasm] + Phosphate [cytosol]
   Genes: k141_39_142

14. Mercury (Hg+2) transport out via proton antiport (periplasm) (HG2t3pp)
   H+ [periplasm] + Mercury charged 2 [cytosol] => H+ [cytosol] + Mercury charged 2 [periplasm]
   Genes: k141_25_126

15. Magnesium (Mg+2) ABC transporter (ubtake, periplasm) (MG2uabcpp), EC 3.6.3.2
   ATP [cytosol] + H2O [cytosol] + Magnesium [periplasm] => ADP [cytosol] + H+ [cytosol] + Magnesium [cytosol] + Phosphate [cytosol]
   Genes: k141_0_47 or k141_22_274 or k141_57_113

16. Sodium transport out via proton antiport (cytoplasm to periplasm) (NAt3pp)
   H+ [periplasm] + Sodium [cytosol] => H+ [cytosol] + Sodium [periplasm]
   Genes: k141_22_280 or k141_5_7

17. Ammonia reversible transport (periplasm) (NH4tpp)
   Ammonium [periplasm] <=> Ammonium [cytosol]
   Genes: k141_22_285 (can also be spontaneous)

18. O2 transport via diffusion (periplasm) (O2tpp)
   O2 [periplasm] <=> O2 [cytosol]
   Genes: none (spontaneous)

19. Phosphate transport via ABC system (uptake, periplasm) (PIuabcpp), EC 3.6.3.27
   ATP [cytosol] + H2O [cytosol] + Phosphate [periplasm] => ADP [cytosol] + H+ [cytosol] + 2 Phosphate [cytosol]
   Genes: k141_13_15 or (k141_13_15 and k141_13_18) or (k141_13_15 and k141_13_17 and k141_13_18) or (k141_13_15 and k141_13_18 and k141_39_131)

20. Salmochelin S4 Fe III transport via ABC system periplasm (SALCHS4FEabcpp)
   ATP [cytosol] + H2O [cytosol] + Salmochelin-S4-Fe-III [periplasm] => ADP [cytosol] + H+ [cytosol] + Phosphate [cytosol] + Salmochelin-S4-Fe-III [cytosol]
   Genes: (k141_2_79 and k141_2_80) or (k141_2_79 and k141_2_80 and k141_2_81)

21. Salmochelin S4 Fe III reduction Fe III unloading (SALCHS4FER3)
   Reduced riboflavin + 2 Salmochelin-S4-Fe-III => 2 Fe2+ + 4 H+ + Riboflavin C17H20N4O6 + 2 Salmochelin-S4  (cytosol)

22. Salmochelin S4 transport secretion periplasm (SALCHS4tex)
   H+ [periplasm] + Salmochelin-S4 [periplasm] => H+ [cytosol] + Salmochelin-S4 [extracellular space]

23. Sulfate transport in via proton symport (periplasm to cytoplasm) (SO4t2pp)
   H+ [periplasm] + Sulfate [periplasm] => H+ [cytosol] + Sulfate [cytosol]
   Genes: k141_62_103

24. Sulfate transport via ABC system (periplasm) (SULabcpp), EC 3.6.3.25
   ATP [cytosol] + H2O [cytosol] + Sulfate [periplasm] => ADP [cytosol] + H+ [cytosol] + Phosphate [cytosol] + Sulfate [cytosol]
   Genes: k141_22_262 or k141_25_19 or k141_25_39 or (k141_22_235 and k141_22_334) or (k141_22_334 and k141_57_22) or (k141_22_121 and k141_22_263 and k141_22_333)

25. Thiosulfate transport via ABC system (periplasm) (TSULabcpp), EC 3.6.3.25
   ATP [cytosol] + H2O [cytosol] + Thiosulfate [periplasm] => ADP [cytosol] + H+ [cytosol] + Phosphate [cytosol] + Thiosulfate [cytosol]
   Genes: k141_22_262 or k141_25_39 or (k141_22_235 and k141_22_334) or (k141_22_334 and k141_57_22)

26. Cadmium (Cd+2) ABC transporter (periplasm) (CD2abcpp), EC 3.6.3.3, 3.6.3.46
   ATP [cytosol] + Cadmium [cytosol] + H2O [cytosol] => ADP [cytosol] + Cadmium [periplasm] + H+ [cytosol] + Phosphate [cytosol]
   Genes: k141_39_142

27. Cadmium (+2) transport in via permease (no H+) (CD2tpp)
   Cadmium [periplasm] => Cadmium [cytosol]

28. Cadmium (Cd+2) transport out via proton antiport (periplasm) (CD2t3pp)
   Cadmium [cytosol] + H+ [periplasm] => Cadmium [periplasm] + H+ [cytosol]
   Genes: k141_25_126

29. Cobalt (Co+2) ABC transporter (periplasm) (COBALT2abcpp)
   ATP [cytosol] + Co2+ [cytosol] + H2O [cytosol] => ADP [cytosol] + Co2+ [periplasm] + H+ [cytosol] + Phosphate [cytosol]
   Genes: k141_33_29 or k141_39_142 or (k141_38_85 and k141_38_87 and k141_9_94)

30. Cobalt II transport via ABC system periplasm I (Cobalt2abcppI)
   ATP [cytosol] + Co2+ [periplasm] + H2O [cytosol] => ADP [cytosol] + Co2+ [cytosol] + H+ [cytosol] + Phosphate [cytosol]
   Genes: k141_38_86 or (k141_38_85 and k141_38_87 and k141_9_94)

31. Cobalt (Co+2) transport out via proton antiport (periplasm) (COBALT2t3pp)
   Co2+ [cytosol] + H+ [periplasm] => Co2+ [periplasm] + H+ [cytosol]
   Genes: k141_25_126

32. Potassium ABC transporter (periplasm) (Kabcpp), EC 3.6.3.10, 3.6.3.12
   ATP [cytosol] + H2O [cytosol] + Potassium [periplasm] => ADP [cytosol] + H+ [cytosol] + Potassium [cytosol] + Phosphate [cytosol]
   Genes: (k141_39_40 and k141_39_41) or (k141_39_38 and k141_39_40 and k141_39_41) or (k141_39_39 and k141_39_40 and k141_39_41)

33. Potassium transport out via proton antiport (periplasm) (Kt3pp)
   H+ [periplasm] + Potassium [cytosol] => H+ [cytosol] + Potassium [periplasm]
   Genes: k141_5_7

34. Potassium transport in via proton symport (periplasm) (Kt2pp)
   H+ [periplasm] + Potassium [periplasm] => H+ [cytosol] + Potassium [cytosol]
   Genes: k141_13_82 or k141_38_3

35. Manganese (Mn+2) transport out via proton antiport (periplasm) (MN2t3pp)
   H+ [periplasm] + Manganese [cytosol] => H+ [cytosol] + Manganese [periplasm]
   Genes: k141_25_126

36. Manganese Mn2 transport via ABC system periplasm (MNabc_1), EC 3.6.3.35
   ATP [cytosol] + H2O [cytosol] + Manganese [periplasm] => ADP [cytosol] + H+ [cytosol] + Manganese [cytosol] + Phosphate [cytosol]
   Genes: (k141_44_38 and k141_44_39) or (k141_9_41 and k141_9_42) or (k141_44_38 and k141_44_39 and k141_44_40) or (k141_44_38 and k141_44_39 and k141_9_42)

37. Nickle (Ni+2) ABC transporter (periplasm) (NI2abcpp), EC 3.6.3.24
   ATP [cytosol] + H2O [cytosol] + Nickel [cytosol] => ADP [cytosol] + H+ [cytosol] + Nickel [periplasm] + Phosphate [cytosol]
   Genes: k141_39_142

38. Nickel transport via ABC system (uptake, periplasm) (NI2uabcpp), EC 3.6.3.24
   ATP [cytosol] + H2O [cytosol] + Nickel [periplasm] => ADP [cytosol] + H+ [cytosol] + Nickel [cytosol] + Phosphate [cytosol]
   Genes: k141_22_274 or k141_38_69 or k141_38_87 or (k141_38_69 and k141_62_122) or (k141_38_85 and k141_38_87 and k141_9_94)

39. Nickle (Ni+2) transport out via proton antiport (periplasm) (NI2t3pp)
   H+ [periplasm] + Nickel [cytosol] => H+ [cytosol] + Nickel [periplasm]
   Genes: k141_25_126

40. Zinc (Zn+2) ABC transporter, efflux (periplasm) (ZN2abcpp), EC 3.6.3.5
   ATP [cytosol] + H2O [cytosol] + Zinc [cytosol] => ADP [cytosol] + H+ [cytosol] + Phosphate [cytosol] + Zinc [periplasm]
   Genes: k141_33_29 or k141_39_142

41. Zinc (Zn+2) transport via ABC system (periplasm) (ZNabcpp), EC 3.6.3.5
   ATP [cytosol] + H2O [cytosol] + Zinc [periplasm] => ADP [cytosol] + H+ [cytosol] + Phosphate [cytosol] + Zinc [cytosol]
   Genes: k141_9_41 or (k141_38_163 and k141_9_41) or (k141_44_39 and k141_62_30) or (k141_44_40 and k141_9_41) or (k141_60_20 and k141_9_41) or (k141_9_41 and k141_9_42)

42. Zinc (Zn+2) transport out via proton antiport (periplasm) (ZN2t3pp)
   H+ [periplasm] + Zinc [cytosol] => H+ [cytosol] + Zinc [periplasm]
   Genes: k141_25_126